A KEGG organism pathway
Organism: Halorhabdus sp. SVX81 (Prokaryotes > Archaea > Methanobacteriota > Halorhabdus)
Projected from a reference pathway through KEGG orthologs, so not all of it need apply to this organism.

Reaction sequence 1:
Step 1: L-Serine => O-Acetyl-L-serine. L-Serine + Acetyl-CoA <=> O-Acetyl-L-serine + CoA (R00586, EC 2.3.1.30). Catalysed by serine O-acetyltransferase: cysE (SVXHr_1291).
Step 2: O-Acetyl-L-serine + Hydrogen sulfide => L-Cysteine. O-Acetyl-L-serine + Hydrogen sulfide <=> L-Cysteine + Acetate (R00897, EC 2.5.1.47). Catalysed by cysteine synthase: cysK (SVXHr_0492), cysK2 (SVXHr_0694), cysK3 (SVXHr_1086), cysK4 (SVXHr_1864).

Further reactions:
3'-Phosphoadenylyl sulfate => Sulfite. Thioredoxin + 3'-Phosphoadenylyl sulfate <=> Thioredoxin disulfide + Sulfite + Adenosine 3',5'-bisphosphate (R02021, EC 1.8.4.8). Catalysed by phosphoadenosine phosphosulfate reductase: cysH (SVXHr_0737).
Thiosulfate => Tetrathionate. 2 Thiosulfate + Decylubiquinone <=> Tetrathionate + Decylubiquinol (R07177, EC 1.8.5.2). Catalysed by thiosulfate dehydrogenase (quinone) large subunit: doxD (SVXHr_0384).
O-Succinyl-L-homoserine + Hydrogen sulfide => Succinate + L-Homocysteine. O-Succinyl-L-homoserine + Hydrogen sulfide <=> L-Homocysteine + Succinate (R01288, EC 2.5.1.48). Catalysed by cystathionine gamma-synthase: metB (SVXHr_0693).
Hydrogen sulfide => Polysulfide. n Hydrogen sulfide + n Quinone <=> Polysulfide + n Hydroquinone (R10152, EC 1.8.5.4). Catalysed by sulfide:quinone oxidoreductase: hcaD3 (SVXHr_2676).
Thiosulfate => Sulfite. Thiosulfate + Cyanide ion <=> Sulfite + Thiocyanate (R01931, EC 2.8.1.1). Catalysed by thiosulfate/3-mercaptopyruvate sulfurtransferase: sseA (SVXHr_1796), sseA2 (SVXHr_2687), sseA3 (SVXHr_2688).
L-Homoserine => O-Succinyl-L-homoserine. Succinyl-CoA + L-Homoserine <=> CoA + O-Succinyl-L-homoserine (R01777, EC 2.3.1.46). Catalysed by homoserine O-acetyltransferase/O-succinyltransferase: metX (SVXHr_0968).

This pathway is Sulfur metabolism - Halorhabdus sp. SVX81.
KEGG pathway hasv00920
Class: Metabolism > Energy metabolism

Sulfur is an essential element for life and the metabolism of organic sulfur compounds plays an important role in the global sulfur cycle. Sulfur occurs in various oxidation states ranging from +6 in sulfate to -2 in sulfide (H2S). Sulfate reduction can occur in both an energy consuming assimilatory pathway and an energy producing dissimilatory pathway. The assimilatory pathway, which is found in a wide range of organisms, produces reduced sulfur compounds for the biosynthesis of S-containing amino acids and does not lead to direct excretion of sulfide. In the dissimilatory pathway, which is restricted to obligatory anaerobic bacterial and archaeal lineages, sulfate (or sulfur) is the terminal electron acceptor of the respiratory chain producing large quantities of inorganic sulfide. Both pathways start from the activation of sulfate by reaction with ATP to form adenylyl sulfate (APS). In the assimilatory pathway APS is converted to 3'-phosphoadenylyl sulfate (PAPS) and then reduced to sulfite, and sulfite is further reduced to sulfide by the assimilatory sulfite reductase. In the dissimilatory pathway APS is directly reduced to sulfite, and sulfite is further reduced to sulfide by the dissimilatory sulfite reductase. The capacity for oxidation of sulfur is quite widespread among bacteria and archaea, comprising phototrophs and chemolithoautotrophs. The SOX (sulfur-oxidation) system is a well-known sulfur oxidation pathway and is found in both photosynthetic and non-photosynthetic sulfur-oxidizing bacteria. Green sulfur bacteria and purple sulfur bacteria carry out anoxygenic photosynthesis with reduced sulfur compounds such as sulfide and elemental sulfur, as well as thiosulfate (in some species with the SOX system), as the electron donor for photoautotrophic growth. In some chemolithoautotrophic sulfur oxidizers (such as Thiobacillus denitrificans), it has been suggested that dissimilatory sulfur reduction enzymes operate in the reverse direction, forming a sulfur oxidation pathway from sulfite to APS and then to sulfate.

Modules complete in this genome:
Cysteine biosynthesis, serine => cysteine (M00021)
